AGORA2 Escherichia coli LCT EC106: Heme synthesis
Organism: Escherichia coli LCT EC106
9 reactions and 11 genes.

1. Ferrochelatase, Cytosol (FCLTc)
   Fe2+ + Protoporphyrin => 2 H+ + Protoheme  (cytosol)
   Genes: UW5_RS0100510
   MetaNetX MNXR70157

2. Heme O synthase (HEMEOS), EC 2.5.1.-
   Farnesyl diphosphate + H2O + Protoheme => Heme O + Diphosphate  (cytosol)
   Genes: UW5_RS0100270
   MetaNetX MNXR83103

3. glutamate-1-semialdehyde aminotransferase (G1SAT), EC 5.4.3.8
   L-Glutamate 1-semialdehyde <=> 5-Amino-4-oxopentanoate  (cytosol)
   Genes: UW5_RS0114575
   MetaNetX MNXR2422

4. Porphobilinogen Synthase (PPBNGS), EC 4.2.1.24
   2 5-Amino-4-oxopentanoate => 2 H2O + H+ + Porphobilinogen  (cytosol)
   Genes: UW5_RS0123855
   Rhea 24067; KEGG R00036; MetaNetX MNXR103095

5. Hydroxymethylbilane Synthase (HMBS), EC 2.5.1.61, 4.3.1.8
   H2O + 4 Porphobilinogen => Hydroxymethylbilane + 4 Ammonium  (cytosol)
   Genes: UW5_RS0117425
   Rhea 13188; KEGG R00084; MetaNetX MNXR100658

6. Uroporphyrinogen-Iii Synthase (UPP3S), EC 4.2.1.75
   Hydroxymethylbilane => H2O + Uroporphyrinogen III  (cytosol)
   Genes: (WP_000026030.1 or UW5_RS0117420) or (WP_001275885.1 or UW5_RS0123755)
   KEGG R03165; MetaNetX MNXR105139

7. Uroporphyrinogen Decarboxylase (Uroporphyrinogen Iii) (UPPDC1), EC 4.1.1.37
   4 H+ + Uroporphyrinogen III => 4 CO2 + Coproporphyrinogen III  (cytosol)
   Genes: UW5_RS0111395
   KEGG R03197; MetaNetX MNXR105140

8. Coproporphyrinogen Oxidase (O2 Required) (CPPPGO), EC 1.3.3.3
   Coproporphyrinogen III + 2 H+ + O2 => 2 CO2 + 2 H2O + Protoporphyrinogen IX  (cytosol)
   Genes: UW5_RS0103680
   Rhea 18260; KEGG R03220; MetaNetX MNXR96880

9. uroporphyrinogen decarboxylase (uroporphyrinogen I) (UPPDC2b), EC 4.1.1.37
   UroporphyrinogenI + 4 H+ => 4 CO2 + Coproporphyrinogen I  (cytosol)
   Genes: UW5_RS0111395
   MetaNetX MNXR5289

Genes: UW5_RS0103680, UW5_RS0100510, UW5_RS0114575, UW5_RS0100270, UW5_RS0117425, UW5_RS0123855, WP_000026030.1, UW5_RS0117420, WP_001275885.1, UW5_RS0123755, UW5_RS0111395